One subsystem of AGORA2 Vibrio mimicus VM573, a genome-scale metabolic model of Vibrio mimicus VM573, version 2.01: 7 reactions and 7 genes.

- Fe2+ + Protoporphyrin => 2 H+ + Protoheme in the cytosol. Ferrochelatase, Cytosol, encoded by VMD_RS07995.
- L-Glutamate 1-semialdehyde <=> 5-Amino-4-oxopentanoate in the cytosol. glutamate-1-semialdehyde aminotransferase (EC 5.4.3.8), encoded by VMD_RS02960.
- 2 5-Amino-4-oxopentanoate => 2 H2O + H+ + Porphobilinogen in the cytosol. Porphobilinogen Synthase (EC 4.2.1.24), encoded by VMD_RS02740.
- H2O + 4 Porphobilinogen => Hydroxymethylbilane + 4 Ammonium in the cytosol. Hydroxymethylbilane Synthase (EC 2.5.1.61, 4.3.1.8), encoded by VMD_RS02680.
- Hydroxymethylbilane => H2O + Uroporphyrinogen III in the cytosol. Uroporphyrinogen-Iii Synthase (EC 4.2.1.75), encoded by VMD_RS02685 or WP_000217502.1.
- 4 H+ + Uroporphyrinogen III => 4 CO2 + Coproporphyrinogen III in the cytosol. Uroporphyrinogen Decarboxylase (Uroporphyrinogen Iii) (EC 4.1.1.37), encoded by VMD_RS14160.
- UroporphyrinogenI + 4 H+ => 4 CO2 + Coproporphyrinogen I in the cytosol. uroporphyrinogen decarboxylase (uroporphyrinogen I) (EC 4.1.1.37), encoded by VMD_RS14160.

Subsystem: Heme synthesis